One subsystem of model_acaldus2 (ruirnunes/MicrobialCommunity), a genome-scale metabolic model of an organism or community that the file does not name: 18 reactions and 7 genes.

1. (2S)-2-Isopropyl-3-oxosuccinate => 4-Methyl-2-oxopentanoate + CO2, EC 1.1.1.85
   (2S)-2-Isopropyl-3-oxosuccinate → CO2 + 4-Methyl-2-oxopentanoate  (cytoplasmic)
   Genes: Atc_2177

2. 2-Amino-3-oxo-4-phosphonooxybutyrate => 3-Amino-2-oxopropyl phosphate + CO2, EC 1.1.1.262
   2-Amino-3-oxo-4-phosphonooxybutyrate → CO2 + 3-Amino-2-oxopropyl phosphate  (cytoplasmic)
   Genes: Atc_2841

3. (1S,2R)-Naphthalene 1,2-oxide <=> 1-Naphthol
   (1S,2R)-Naphthalene 1,2-oxide ⇌ 1-Naphthol  (cytoplasmic)

4. (1R,2S)-Naphthalene 1,2-oxide <=> 1-Naphthol
   (1R,2S)-Naphthalene 1,2-oxide ⇌ 1-Naphthol  (cytoplasmic)

5. Iminoglycine + H2O => Glyoxylate + Ammonia, EC 1.4.3.19
   Iminoglycine + H2O → Glyoxylate + Ammonia  (cytoplasmic)
   Genes: Atc_1299

6. Dehydroalanine + H2O => Pyruvate + Ammonia
   Dehydroalanine + H2O → Ammonia + Pyruvate  (cytoplasmic)

7. Ammonia + HCO3- <=> Carbamate + H2O
   Ammonia + HCO3- + H+ ⇌ Carbamate + H2O  (cytoplasmic)

8. Carbamate => Ammonia + CO2, EC 4.2.1.104, 3.5.1.110
   Carbamate → Ammonia + CO2  (cytoplasmic)

9. Dehydroalanine <=> 2-Iminopropanoate, EC 4.3.1.17
   Dehydroalanine ⇌ 2-Iminopropanoate  (cytoplasmic)

10. 2-Iminopropanoate + H2O => Pyruvate + Ammonia, EC 3.5.99.10, 4.3.1.17
   H2O + 2-Iminopropanoate → Ammonia + Pyruvate  (cytoplasmic)
   Genes: Atc_1966

11. (1S,2R)-Naphthalene 1,2-oxide <=> 2-Naphthol
   (1S,2R)-Naphthalene 1,2-oxide ⇌ 2-Naphthol  (cytoplasmic)

12. (1R,2S)-Naphthalene 1,2-oxide <=> 2-Naphthol
   (1R,2S)-Naphthalene 1,2-oxide ⇌ 2-Naphthol  (cytoplasmic)

13. L-2-Amino-3-oxobutanoic acid => Aminoacetone + CO2, EC 1.1.1.381
   L-2-Amino-3-oxobutanoic acid → Aminoacetone + CO2  (cytoplasmic)
   Genes: Atc_0870

14. 2-Aminobut-2-enoate + H2O <=> 2-Oxobutanoate + Ammonia
   2-Aminobut-2-enoate + H2O ⇌ 2-Oxobutanoate + Ammonia  (cytoplasmic)

15. 2-Iminobutanoate + H2O <=> 2-Oxobutanoate + Ammonia, EC 3.5.99.10, 4.3.1.19
   2-Iminobutanoate + H2O ⇌ 2-Oxobutanoate + Ammonia  (cytoplasmic)
   Genes: Atc_1966 or Atc_1318

16. 2,5-Diaminopyrimidine nucleoside triphosphate => 2,5-Diamino-6-(5'-triphosphoryl-3',4'-trihydroxy-2'-oxopentyl)-amino-4-oxopyrimidine, EC 3.5.4.16
   2,5-Diaminopyrimidine nucleoside triphosphate → 2,5-Diamino-6-(5'-triphosphoryl-3',4'-trihydroxy-2'-oxopentyl)-amino-4-oxopyrimidine  (cytoplasmic)
   Genes: Atc_2155

17. 2,5-Diamino-6-(5'-triphosphoryl-3',4'-trihydroxy-2'-oxopentyl)-amino-4-oxopyrimidine => 7,8-Dihydroneopterin 3'-triphosphate + H2O, EC 3.5.4.16
   2,5-Diamino-6-(5'-triphosphoryl-3',4'-trihydroxy-2'-oxopentyl)-amino-4-oxopyrimidine → H2O + 7,8-Dihydroneopterin 3'-triphosphate  (cytoplasmic)
   Genes: Atc_2155

18. 2-Aminobut-2-enoate <=> 2-Iminobutanoate, EC 4.3.1.19
   2-Aminobut-2-enoate ⇌ 2-Iminobutanoate  (cytoplasmic)
   Genes: Atc_1318

Genes: Atc_2177, Atc_2841, Atc_1966, Atc_1299, Atc_2155, Atc_0870, Atc_1318

Subsystem: Spontaneous